One subsystem of 563192.3 (emmamglass/ProbioticsAndWomensHealth), a genome-scale metabolic model of Bilophila wadsworthia 3_1_6: 9 reactions and 9 genes.
The model file names no subsystems; reactions are grouped by the subsystem or pathway that their identifiers have in BiGG, VMH, KEGG or MetaCyc, so a group may be only a fragment of its pathway.
The model names genes by KEGG entries, such as lip:LI0408. These are probably homologs, not this organism's own genes.

- Pyruvate + H+ + Glyceraldehyde3-phosphate → 1-deoxy-D-xylulose5-phosphate + CO2 in the cytosol. 1-Deoxy-D-Xylulose-5-Phosphate Synthase (EC 2.2.1.7), encoded by lip:LI0408.
- Glycine → Iminoglycine + 2 H+ in the cytosol. glycine oxidase (EC 1.4.3.19), encoded by pbs:Plabr_2608.
- 4-Methyl-5--2-hydroxyethyl-thiazole + ATP ⇌ ADP + H+ + 4-Methyl-5--2-phosphoethyl-thiazole in the cytosol. Hydroxyethylthiazole Kinase (EC 2.7.1.50), encoded by dfi:AXF13_00360.
- 4-Methyl-5--2-phosphoethyl-thiazole + 4-Amino-2-methyl-5-diphosphomethylpyrimidine + H+ ⇌ Thiamine phosphate + PPi in the cytosol. Tmp-Ppase (EC 2.5.1.3), encoded by dvm:DvMF_0797.
- ATP + Thiamine phosphate → ADP + TPP in the cytosol. ATP:thiamin-phosphate phosphotransferase (EC 2.7.4.16), encoded by chy:CHY_0749 or lip:LI0673.
- H2O + TPP ⇌ Phosphate + H+ + Thiamine phosphate in the cytosol. Thiamin Diphosphate Phosphohydrolase (EC 3.6.1.15), encoded by psuu:Psuf_007680.
- H2O + Thiamine phosphate → Thiamin + Phosphate + H+ in the cytosol. Rxnqt-4191.D (EC 3.1.3.-, 3.1.3.100, 3.1.3.2), encoded by psuu:Psuf_007680 or sutk:FG381_12495.
- Toxopyrimidine + ATP ⇌ ADP + H+ + 4-Amino-5-phosphomethyl-2-methylpyrimidine in the cytosol. Hydroxymethylpyrimidine Kinase (Phosphorylating) (EC 2.7.1.49), encoded by dvl:Dvul_2054.
- 4-Amino-5-phosphomethyl-2-methylpyrimidine + ATP ⇌ ADP + 4-Amino-2-methyl-5-diphosphomethylpyrimidine in the cytosol. Hydroxymethylpyrimidine Phosphokinase (EC 2.7.4.7), encoded by dvl:Dvul_2054.

Subsystem: Thiamine metabolism